56425.4 (emmamglass/ProbioticsAndWomensHealth): Valine, leucine and isoleucine biosynthesis
Organism: Mycobacterium bohemicum
17 reactions and 17 genes.
The model file names no subsystems; reactions are grouped by the subsystem or pathway that their identifiers have in BiGG, VMH, KEGG or MetaCyc, so a group may be only a fragment of its pathway.
Gene identifiers with a prefix, such as myo:OEM_37350, appear to be sequence matches in KEGG and can belong to other species.

1. (S)-2-acetolactate pyruvate-lyase (carboxylating), EC 2.2.1.6, 4.1.3.18
   2 Pyruvate + H+ => CO2 + (2S)-2-hydroxy-2-methyl-3-oxobutanoate  (cytosol)
   Genes: myo:OEM_37350 or mmal:CKJ54_17390 or mter:4434518_00716 or mshg:MSG_00428 or msa:Mycsm_04004 or mxe:MYXE_39350 or mfj:MFLOJ_41250 or mmi:MMAR_2332 or mav:MAV_2895

2. (R)-2,3-Dihydroxy-3-methylbutanoate:NADP+ oxidoreductase (isomerizing), EC 1.1.1.86
   NADPH + H+ + (2S)-2-hydroxy-2-methyl-3-oxobutanoate <=> (2R)-2,3-dihydroxy-3-methylbutanoate + NADP  (cytosol)
   Genes: mkn:MKAN_23535

3. (R)-2,3-Dihydroxy-3-methylbutanoate hydro-lyase, EC 4.2.1.9
   (2R)-2,3-dihydroxy-3-methylbutanoate => H2O + 3-Methyl-2-oxobutanoate  (cytosol)
   Genes: mit:OCO_49080

4. 2-Isopropylmalate Synthase, EC 2.3.3.13, 4.1.3.12
   3-Methyl-2-oxobutanoate + H2O + Acetyl-CoA => 2-Isopropylmalate + CoA + H+  (cytosol)
   Genes: mdx:BTO20_17825 or mpa:MAP_0312

5. Isopropylmalate Isomerase, EC 4.2.1.33
   2-Isopropylmalate <=> H2O + 2-Isopropylmaleate  (cytosol)
   Genes: mshg:MSG_01586 or mmal:CKJ54_17320

6. Isopropylmalate Isomerase, EC 4.2.1.33
   3-Isopropylmalate <=> 2-Isopropylmaleate + H2O  (cytosol)
   Genes: mshg:MSG_01586 or mmal:CKJ54_17320

7. Valine--Pyruvate Aminotransferase, EC 2.6.1.66
   L-Valine + Pyruvate <=> L-Alanine + 3-Methyl-2-oxobutanoate  (cytosol)
   Genes: mpa:MAP_3830c

8. (S)-2-Acetolactate methylmutase, EC 1.1.1.86, 5.4.99.3
   (2S)-2-hydroxy-2-methyl-3-oxobutanoate <=> 2-Oxo-3-hydroxyisovalerate  (cytosol)
   Genes: mkn:MKAN_23535

9. (R)-2,3-Dihydroxy-3-methylbutanoate:NADP+ oxidoreductase, EC 1.1.1.86
   NADP + 2,3-Dihydroxy-isovalerate <=> NADPH + H+ + 2-Oxo-3-hydroxyisovalerate  (cytosol)
   Genes: mkn:MKAN_23535

10. (R)-2,3-Dihydroxy-3-methylpentanoate:NADP+ oxidoreductase, EC 1.1.1.86
   2,3-Dihydroxy-3-methylvalerate + NADP <=> NADPH + H+ + (R)-3-Hydroxy-3-methyl-2-oxopentanoate  (cytosol)
   Genes: mkn:MKAN_23535

11. (S)-2-Aceto-2-hydroxybutanoate:NADP+ oxidoreductase (isomerizing), EC 1.1.1.86, 5.4.99.3
   2-Aceto-2-hydroxybutanoate <=> (R)-3-Hydroxy-3-methyl-2-oxopentanoate  (cytosol)
   Genes: mkn:MKAN_23535

12. Dihydroxy-Acid Dehydratase, EC 4.2.1.9
   2,3-Dihydroxy-3-methylvalerate => H2O + 3MOP  (cytosol)
   Genes: mit:OCO_49080

13. (2R,3S)-3-isopropylmalate:NAD+ oxidoreductase, EC 1.1.1.85
   3-Isopropylmalate + NAD <=> 2-isopropyl-3-oxosuccinate + NADH + H+  (cytosol)
   Genes: mit:OCO_36650

14. (R)-2-Methylmalate Hydro-Lyase, EC 4.2.1.35
   D-Citramalate <=> H2O + Citraconate  (cytosol)
   Genes: mshg:MSG_01586 or mmal:CKJ54_17320

15. 2-methylmaleate hydratase
   Citraconate + H2O <=> D-erythro-3-Methylmalate  (cytosol)
   Genes: mshg:MSG_01586 or mmal:CKJ54_17320

16. (2R,3S)-3-methylmalate:NAD+ oxidoreductase, EC 1.1.1.85
   D-erythro-3-Methylmalate + NAD => NADH + CO2 + 2-Oxobutyrate  (cytosol)
   Genes: mit:OCO_36650

17. Acetolactate Synthase, EC 2.2.1.6
   Pyruvate + H+ + 2-Oxobutyrate <=> CO2 + 2-Aceto-2-hydroxybutanoate  (cytosol)
   Genes: myo:OEM_37350 or mmal:CKJ54_17390 or mter:4434518_00716 or mshg:MSG_00428 or msa:Mycsm_04004 or mxe:MYXE_39350 or mfj:MFLOJ_41250 or mmi:MMAR_2332 or mav:MAV_2895